D2M19 (xinsun12/ChemostatModel_ModularDenitrification_clean): Alanine and Aspartate Metabolism
Organism: an organism or community that the file does not name
8 reactions and 15 genes.
The model file names no subsystems; reactions are grouped by the subsystem or pathway that their identifiers have in BiGG, VMH, KEGG or MetaCyc, so a group may be only a fragment of its pathway.

1. Alanine racemase, EC 5.1.1.1
   L-Alanine <-> D-Alanine  (cytosol)
   Genes: SEED_fig_6666666_289150_peg_2398 or SEED_fig_6666666_289150_peg_2929

2. D-Amino acid dehydrogenase, EC 1.4.99.1
   D-Alanine + FAD + H2O -> FADH2 + Ammonium + Pyruvate  (cytosol)
   Genes: SEED_fig_6666666_289150_peg_2930 or SEED_fig_6666666_289150_peg_3050

3. L-alanine transaminase, EC 2.6.1.2
   2-Oxoglutarate + L-Alanine <-> L-Glutamate + Pyruvate  (cytosol)
   Genes: SEED_fig_6666666_289150_peg_1802 or SEED_fig_6666666_289150_peg_2243

4. Aspartate transaminase, EC 2.6.1.1
   2-Oxoglutarate + L-Aspartate <-> L-Glutamate + Oxaloacetate  (cytosol)
   Genes: SEED_fig_6666666_289150_peg_1802 or SEED_fig_6666666_289150_peg_1954 or SEED_fig_6666666_289150_peg_2194 or SEED_fig_6666666_289150_peg_2243 or SEED_fig_6666666_289150_peg_2758 or SEED_fig_6666666_289150_peg_3314 or SEED_fig_6666666_289150_peg_40

5. Aspartate semialdehyde dehydrogenase  irreversible, EC 1.2.1.11
   4-Phospho-L-aspartate + H+ + NADPH -> L-Aspartate 4-semialdehyde + NADP+ + Phosphate  (cytosol)
   Genes: SEED_fig_6666666_289150_peg_1590

6. L-asparaginase, EC 3.5.1.38
   L-Asparagine + H2O -> L-Aspartate + Ammonium  (cytosol)
   Genes: SEED_fig_6666666_289150_peg_913

7. Asparagine synthase (glutamine-hydrolysing), EC 6.3.5.4
   L-Aspartate + ATP + L-Glutamine + H2O -> AMP + L-Asparagine + L-Glutamate + H+ + Diphosphate  (cytosol)
   Genes: SEED_fig_6666666_289150_peg_1659

8. L-aspartate oxidase, EC 1.4.3.2
   L-Aspartate + H2O + O2 -> Hydrogen peroxide + Ammonium + Oxaloacetate  (cytosol)
   Genes: SEED_fig_6666666_289150_peg_2282

Genes: SEED_fig_6666666_289150_peg_2398, SEED_fig_6666666_289150_peg_2929, SEED_fig_6666666_289150_peg_1802, SEED_fig_6666666_289150_peg_2243, SEED_fig_6666666_289150_peg_1590, SEED_fig_6666666_289150_peg_913, SEED_fig_6666666_289150_peg_1659, SEED_fig_6666666_289150_peg_2282, SEED_fig_6666666_289150_peg_1954, SEED_fig_6666666_289150_peg_2194, SEED_fig_6666666_289150_peg_2758, SEED_fig_6666666_289150_peg_3314, SEED_fig_6666666_289150_peg_40, SEED_fig_6666666_289150_peg_2930, SEED_fig_6666666_289150_peg_3050